Vitamins and Cofactor Biosynthesis in Peptoniphilus harei ACS 146 V Sch2b
Subsystem of EMBL GEMs Peptoniphilus harei ACS 146 V Sch2b, a genome-scale metabolic model of Peptoniphilus harei ACS 146 V Sch2b. It holds 4 reactions and 3 genes.
The model file names no subsystems; reactions are grouped by the subsystem or pathway that their identifiers have in BiGG, VMH, KEGG or MetaCyc, so a group may be only a fragment of its pathway.

- Coenzyme A + H2O => 2 H+ + Pantetheine 4'-phosphate + Adenosine 3',5'-bisphosphate in the cytosol. Acyl Carrier Protein Synthase (EC 3.6.1.-), encoded by WP_005957493.1.
- 2-C-methyl-D-erythritol 2,4-cyclodiphosphate + H+ + Ferredoxin (reduced form 4:2) => 1-hydroxy-2-methyl-2-(E)-butenyl 4-diphosphate + H2O + Ferredoxin (oxidized form 4:2) in the cytosol. 2C-methyl-D-erythritol 2,4 cyclodiphosphate dehydratase, encoded by WP_005956559.1.
- Flavin adenine dinucleotide reduced + H+ + 5,10-Methylenetetrahydrofolate => 5-Methyltetrahydrofolate + Flavin adenine dinucleotide oxidized in the cytosol. 5,10-methylenetetrahydrofolate reductase (FADH2) (EC 1.7.99.5), no gene assigned.
- D-4'-Phosphopantothenate + CTP + L-Cysteine => N-((R)-4-Phosphopantothenoyl)-L-cysteine + CDP + H+ + Phosphate in the cytosol. Phosphopantothenate-cysteine ligase (EC 6.3.2.5), encoded by WP_005956868.1.

Genes: WP_005957493.1, WP_005956559.1, WP_005956868.1